One subsystem of C_beijerinckii_13821 (DriesClose/Validation-PaRMMoSaHN), a genome-scale metabolic model of an organism or community that the file does not name: 27 reactions and 12 genes.

1. phosphate:oxaloacetate carboxy-lyase (adding phosphate;phosphoenolpyruvate-forming), EC 4.1.1.31
   H2O + CO2 + Phosphoenolpyruvate → Phosphate + H+ + Oxaloacetate  (cytosol)
   KEGG R00345; MetaNetX MNXR103096

2. acetyl-CoA:oxaloacetate C-acetyltransferase (thioester-hydrolysing), EC 2.3.3.3, 2.3.3.16, 2.3.3.1, 4.1.3.7
   H2O + Acetyl-CoA + Oxaloacetate → H+ + CoA + Citrate  (cytosol)
   Genes: EGBHEG_22810
   KEGG R00351; MetaNetX MNXR96920

3. citrate hydroxymutase, EC 4.2.1.3, 4.2.1.4
   Citrate ⇌ Isocitrate  (cytosol)
   Genes: EGBHEG_22805
   KEGG R01324; MetaNetX MNXR95384

4. Isocitrate:NADP+ oxidoreductase (decarboxylating), EC 1.1.1.42
   NADP + Isocitrate → CO2 + 2-Oxoglutarate + NADPH  (cytosol)
   Genes: EGBHEG_10395
   KEGG R00267; MetaNetX MNXR100781

5. Isocitrate:NADP+ oxidoreductase (decarboxylating), EC 1.1.1.42
   NADP + Isocitrate ⇌ H+ + NADPH + Oxalosuccinate  (cytosol)
   Genes: EGBHEG_10395
   KEGG R01899; MetaNetX MNXR105340

6. oxalosuccinate carboxy-lyase (2-oxoglutarate-forming), EC 1.1.1.42
   H+ + Oxalosuccinate → CO2 + 2-Oxoglutarate  (cytosol)
   Genes: EGBHEG_10395
   KEGG R00268; MetaNetX MNXR105305

7. Isocitrate:NADP+ oxidoreductase, EC 1.1.1.42
   NADP + D-threo-Isocitric acid ⇌ H+ + NADPH + Oxalosuccinate  (cytosol)
   Genes: EGBHEG_10395

8. Isocitrate:NADP+ oxidoreductase, EC 1.1.1.42
   NADP + D-erythro-Isocitric acid ⇌ H+ + NADPH + Oxalosuccinate  (cytosol)
   Genes: EGBHEG_10395

9. isocitrate hydro-lyase (cis-aconitate-forming), EC 4.2.1.3, 4.2.1.4
   Isocitrate ⇌ H2O + cis-Aconitate  (cytosol)
   Genes: EGBHEG_22805
   KEGG R01900; MetaNetX MNXR95387

10. citrate hydro-lyase (cis-aconitate-forming), EC 4.2.1.3, 4.2.1.4
   Citrate ⇌ H2O + cis-Aconitate  (cytosol)
   Genes: EGBHEG_22805
   KEGG R01325; MetaNetX MNXR95386

11. isocitrate hydro-lyase (cis-aconitate-forming), EC 4.2.1.3, 4.2.1.4
   D-threo-Isocitric acid ⇌ H2O + cis-Aconitate  (cytosol)
   Genes: EGBHEG_22805

12. isocitrate hydro-lyase (cis-aconitate-forming), EC 4.2.1.3, 4.2.1.4
   D-erythro-Isocitric acid ⇌ H2O + cis-Aconitate  (cytosol)
   Genes: EGBHEG_22805

13. citrate hydroxymutase, EC 4.2.1.3, 4.2.1.4
   Citrate ⇌ D-threo-Isocitric acid  (cytosol)
   Genes: EGBHEG_22805

14. Isocitrate:NADP+ oxidoreductase (decarboxylating), EC 1.1.1.42
   NADP + D-threo-Isocitric acid → CO2 + 2-Oxoglutarate + NADPH  (cytosol)
   Genes: EGBHEG_10395

15. citrate hydroxymutase, EC 4.2.1.3, 4.2.1.4
   Citrate ⇌ D-erythro-Isocitric acid  (cytosol)
   Genes: EGBHEG_22805

16. Isocitrate:NADP+ oxidoreductase (decarboxylating), EC 1.1.1.42
   NADP + D-erythro-Isocitric acid → CO2 + 2-Oxoglutarate + NADPH  (cytosol)
   Genes: EGBHEG_10395

17. (S)-Malate:oxygen oxidoreductase, EC 1.1.5.4, 1.1.3.3
   O2 + L-Malate → H2O2 + Oxaloacetate  (cytosol)
   KEGG R00360; MetaNetX MNXR101715

18. (S)-malate hydro-lyase (fumarate-forming), EC 4.2.1.2
   L-Malate ⇌ H2O + Fumarate  (cytosol)
   Genes: EGBHEG_02865 or EGBHEG_15415 or EGBHEG_15620
   KEGG R01082; MetaNetX MNXR99705

19. fumarate reductase, EC 1.3.5.4
   Fumarate + Menaquinol 8 → Succinate + Menaquinone 8  (cytosol)
   Genes: (EGBHEG_01485 or EGBHEG_01490) and EGBHEG_10445 and (EGBHEG_12410 or EGBHEG_13020) and EGBHEG_17090

20. fumarate reductase complex (i.e. FRD, involved in anaerobic respiration, repressed in aerobic respiration), EC 1.3.5.1
   Succinate + Ubiquinone-8 → Fumarate + Ubiquinol-8  (cytosol)
   Genes: EGBHEG_17090

21. fumarate reductase, EC 1.3.5.4
   Fumarate + 2-Demethylmenaquinol 8 → Succinate + 2-Demethylmenaquinone 8  (cytosol)
   Genes: (EGBHEG_01485 or EGBHEG_01490) and EGBHEG_10445 and (EGBHEG_12410 or EGBHEG_13020) and EGBHEG_17090

22. Succinic dehydrogenase, EC 1.3.5.1
   Succinate + Ubiquinone-6 → Fumarate + Ubiquinol-6  (cytosol)
   Genes: EGBHEG_17090

23. succinate dehydrogenase (menaquinol 7:0 proton), EC 1.3.5.4
   Fumarate [cytosol] + mql7 [extracellular space] ⇌ Succinate [cytosol] + Menaquinone 7 [extracellular space]
   Genes: (EGBHEG_01485 or EGBHEG_01490) and EGBHEG_10445 and (EGBHEG_12410 or EGBHEG_13020) and EGBHEG_17090

24. succinate dehydrogenase (methylmenaquinol 7: 0proton), EC 1.3.5.4
   Fumarate [cytosol] + methymenaquinol 7 [extracellular space] → Succinate [cytosol] + methylmenaquinone 7 [extracellular space]
   Genes: (EGBHEG_01485 or EGBHEG_01490) and EGBHEG_10445 and (EGBHEG_12410 or EGBHEG_13020) and EGBHEG_17090

25. Malate dehydrogenase (menaquinone 8 as acceptor), EC 1.1.5.4, 1.1.3.3
   L-Malate + Menaquinone 8 → Oxaloacetate + Menaquinol 8  (cytosol)

26. FAD-dependent malate dehydrogenase, EC 1.1.5.4, 1.1.3.3
   L-Malate + Ubiquinone-8 → Oxaloacetate + Ubiquinol-8  (cytosol)

27. MDH4, EC 1.1.5.4, 1.1.3.3
   L-Malate + Menaquinone6 → Oxaloacetate + Menaquinol6  (cytosol)

Subsystem: partial TCA cycle (obligate autotrophs)